Folate biosynthesis in an organism or community that the file does not name
Subsystem of HOT1A3_5OrMore_gapfill_model_SEED_model (wosnat/HOT1A3-model), a genome-scale metabolic model of an organism or community that the file does not name. It holds 13 reactions and 11 genes.
The model file names no subsystems; reactions are grouped by the subsystem or pathway that their identifiers have in BiGG, VMH, KEGG or MetaCyc, so a group may be only a fragment of its pathway.

- L-Glutamine + Chorismate ⇌ L-Glutamate + ADC in the cytosol_0. chorismate:L-glutamine aminotransferase (EC 2.6.1.85), encoded by ACZ81_RS10125.
- ATP + L-Glutamate + Dihydropteroate → ADP + Phosphate + H+ + Dihydrofolate in the cytosol_0. 7,8-dihydropteroate:L-glutamate ligase (ADP-forming) (EC 6.3.2.12, 6.3.2.17), encoded by ACZ81_RS12280.
- ADC → Pyruvate + H+ + ABEE in the cytosol_0. 4-amino-4-deoxychorismate pyruvate-lyase (EC 4.1.3.38), encoded by ACZ81_RS08580.
- ABEE + 2-Amino-4-hydroxy-6-hydroxymethyl-7-8-dihydropteridinediphosphate → PPi + H+ + Dihydropteroate in the cytosol_0. 2 amino 4 hydroxy 6 hydroxymethyl 7 8 dihydropteridine diphosphate 4 aminobenzoate 2 amino 4 hydroxydihydropteridine 6 methenyltransferase (EC 2.5.1.15), encoded by ACZ81_RS09385.
- ABEE + 6-hydroxymethyl dihydropterin ⇌ H2O + Dihydropteroate in the cytosol_0. 2 amino 4 hydroxy 6 hydroxymethyl 7 8 dihydropteridine 4 aminobenzoate 2 amino 4 hydroxydihydropteridine 6 methenyltransferase (EC 2.5.1.15), encoded by ACZ81_RS09385.
- H2O + GTP → Formamidopyrimidine nucleoside triphosphate in the cytosol_0. GTP 8 9 hydrolase (EC 3.5.4.16), encoded by ACZ81_RS18665 or ACZ81_RS18145.
- H2O + Formamidopyrimidine nucleoside triphosphate ⇌ Formate + H+ + 2,5-Diaminopyrimidine nucleoside triphosphate in the cytosol_0. formamidopyrimidine nucleoside triphosphate amidohydrolase (EC 3.5.4.16), encoded by ACZ81_RS18145 or ACZ81_RS18665.
- 2,5-Diaminopyrimidine nucleoside triphosphate ⇌ 2,5-Diamino-6-(5'-triphosphoryl-3',4'-trihydroxy-2'-oxopentyl)- amino-4-oxopyrimidine in the cytosol_0. 2 5 Diaminopyrimidine nucleoside triphosphate mutase (EC 3.5.4.16), encoded by ACZ81_RS18145 or ACZ81_RS18665.
- 2,5-Diamino-6-(5'-triphosphoryl-3',4'-trihydroxy-2'-oxopentyl)- amino-4-oxopyrimidine → H2O + 7,8-Dihydroneopterin 3'-triphosphate in the cytosol_0. 2 Amino 4 hydroxy 6 erythro 1 2 3 trihydroxypropyl dihydropteridine triphosphate hydrolase (EC 3.5.4.16), encoded by ACZ81_RS18665 or ACZ81_RS18145.
- H2O + 7,8-Dihydroneopterin 3'-triphosphate → PPi + 2 H+ + Dihydroneopterin phosphate in the cytosol_0. Dihydroneopterin triphosphate pyrophosphatase (EC 3.6.1.-, 3.6.1.67), encoded by ACZ81_RS06390.
- 3 H2O + 7,8-Dihydroneopterin 3'-triphosphate → 3 Phosphate + 3 H+ + Dihydroneopterin in the cytosol_0. 2 Amino 4 hydroxy 6 erythro 1 2 3 trihydroxypropyl dihydropteridine triphosphate phosphohydrolase alkaline optimum (EC 3.1.3.1), encoded by ACZ81_RS13675.
- Dihydroneopterin ⇌ Glycolaldehyde + 6-hydroxymethyl dihydropterin in the cytosol_0. 2 amino 4 hydroxy 6 D erythro 1 2 3 trihydroxypropyl 7 8 dihydropteridine glycolaldehyde lyase (EC 4.1.2.25), encoded by ACZ81_RS03295.
- ATP + 6-hydroxymethyl dihydropterin → AMP + H+ + 2-Amino-4-hydroxy-6-hydroxymethyl-7-8-dihydropteridinediphosphate in the cytosol_0. ATP 2 amino 4 hydroxy 6 hydroxymethyl 7 8 dihydropteridine 6 pyrophosphotransferase (EC 2.7.6.3), encoded by ACZ81_RS17820 or ACZ81_RS03300.